Organism: Drosophila melanogaster
Category: Metabolic

Summary:
A triglyceride (TG, triacylglycerol, TAG, or triacylglyceride) is an ester derived from glycerol and three fatty acids. Triglycerides are the main constituents of body fat in humans and other animals, as well as vegetable fat (Wikipedia). De novo biosynthesis of triglycerides is also known as the phosphatidic acid pathway. All membrane-localized enzymes are coloured dark green in the image. First, dihydroxyacetone phosphate (or glycerone phosphate) from glycolysis is used by the cytoplasmic enzyme glycerol-3-phosphate dehydrogenase [NAD(+)] to synthesize sn-glycerol 3-phosphate. Second, the mitochondrial outer membrane enzyme glycerol-3-phosphate acyltransferase esterifies an acyl-group to the sn-1 position of sn-glycerol 3-phosphate to form 1-acyl-sn-glycerol 3-phosphate (lysophosphatidic acid or LPA). The next three steps are localized to the endoplasmic reticulum membrane. The enzyme 1-acyl-sn-glycerol-3-phosphate acyltransferase converts LPA into phosphatidic acid (1,2-diacyl-sn-glycerol 3-phosphate) by esterifying an acyl-group to the sn-2 position of the glycerol backbone. Next, phosphatidate phosphatase catalyzes the conversion of phosphatidic acid into diacylglycerol. Last, the enzyme diacylglycerol O-acyltransferase synthesizes triacylglycerol from diacylglycerol and a fatty acyl-CoA.

Proteins:
Putative phosphatidate phosphatase (wun, Q9V576); BcDNA.GH07066 (mino, Q9Y137); O-acyltransferase (CG8112, Q8MYW9); 1-acyl-sn-glycerol-3-phosphate acyltransferase (Agpat1, Q9VYJ4); Glycerol-3-phosphate dehydrogenase [NAD(+)], cytoplasmic (Gpdh, Q9VML0)

Metabolites:
Arachidonyl-CoA; Coenzyme A; DG(14:1(9Z)/16:0/0:0); Dihydroxyacetone phosphate; Glycerol 3-phosphate; Hydrogen Ion; LPA(14:1(9Z)/0:0); Myristoleoyl-CoA; NAD; NADH; PA(14:1(9Z)/16:0); Palmityl-CoA; Phosphate; TG(14:1(9Z)/16:0/20:4(5Z,8Z,11Z,14Z)); Water

Reactions:
1. NADH + Dihydroxyacetone phosphate + Hydrogen Ion => NAD + Glycerol 3-phosphate; enzyme: Glycerol-3-phosphate dehydrogenase [NAD(+)], cytoplasmic (Gpdh)
2. Myristoleoyl-CoA + Glycerol 3-phosphate => Coenzyme A + LPA(14:1(9Z)/0:0); enzyme: BcDNA.GH07066 (mino)
3. Transport: LPA(14:1(9Z)/0:0) [Mitochondrial Outer Membrane] => LPA(14:1(9Z)/0:0) [Endoplasmic Reticulum Membrane]
4. Palmityl-CoA + LPA(14:1(9Z)/0:0) => Coenzyme A + PA(14:1(9Z)/16:0); enzyme: 1-acyl-sn-glycerol-3-phosphate acyltransferase (Agpat1)
5. Water + PA(14:1(9Z)/16:0) => Phosphate + DG(14:1(9Z)/16:0/0:0); enzyme: Phosphatidate phosphatase (wun)
6. Arachidonyl-CoA + DG(14:1(9Z)/16:0/0:0) => Coenzyme A + TG(14:1(9Z)/16:0/20:4(5Z,8Z,11Z,14Z)); enzyme: O-acyltransferase (CG8112)

Linked pathways:
Glycolysis via Dihydroxyacetone phosphate

Pathway: De Novo Triacylglycerol Biosynthesis TG(14:1(9Z)/16:0/20:4(5Z,8Z,11Z,14Z)) (SMP0095829, PW096852)